One subsystem of Model Exported from COBRA Toolbox (emilpaulitz/PCM), a genome-scale metabolic model of an organism or community that the file does not name: 5 reactions.

- Glutamate + H+, proton + 0.446876 prot_standard -> 4-Aminobutanoate + CO2, carbon dioxide in the chloroplast. L-glutamate 1-carboxy-lyase (4-aminobutanoate-forming) (EC 4.1.1.15), no gene assigned. Rhea 17785, 17786; KEGG R00261; MetaNetX MNXR95942. Evidence and GPR from Uniprot or BRENDA
- alpha-Ketoglutarate, 2-Oxoglutarate + H+, proton + 4-Aminobutanoate + 0.446876 prot_standard -> Glutamate + Succinate semialdehyde in the chloroplast. 4-aminobutanoate:2-oxoglutarate aminotransferase (EC 2.6.1.19), no gene assigned. Rhea 23352, 23353; KEGG R01648; MetaNetX MNXR95186. Evidence and GPR from Uniprot or BRENDA
- Glutamate + Succinate semialdehyde + 0.446876 prot_standard -> alpha-Ketoglutarate, 2-Oxoglutarate + H+, proton + 4-Aminobutanoate in the chloroplast. 4-aminobutanoate:2-oxoglutarate aminotransferase (reversible) (EC 2.6.1.19), no gene assigned. Rhea 23352, 23353; KEGG R01648; MetaNetX MNXR95186. Evidence and GPR from Uniprot or BRENDA
- H2O, water + Succinate semialdehyde + Nicotinamide adenine dinucleotide + 0.446876 prot_standard -> Nicotinamide adenine dinucleotide - reduced + Succinate + H+, proton in the chloroplast. succinate-semialdehyde:NAD+ oxidoreductase (EC 1.2.1.16, 1.2.1.24), no gene assigned. Rhea 13217, 13218; KEGG R00713; MetaNetX MNXR104540. Evidence and GPR from Uniprot or BRENDA
- Succinate + Quinone + 0.446876 prot_standard -> 2 H+, proton + Hydroquinone + Fumarate in the chloroplast. succinate:quinone oxidoreductase (EC 1.3.5.1), no gene assigned. KEGG R02164; MetaNetX MNXR107340. Imported from aragem model, gpr from Uniprot

Subsystem: Butanoate metabolism